Glutamicibacter_sp_S15_bc15_testmultiplegenomes (TheMEMOLab/SalmonMicrobialGenomeAtlas_SMGA): Riboflavin metabolism
Organism: an organism or community that the file does not name
10 reactions and 8 genes.
The model file names no subsystems; reactions are grouped by the subsystem or pathway that their identifiers have in BiGG, VMH, KEGG or MetaCyc, so a group may be only a fragment of its pathway.

- 3 H2O + GTP => 3 H+ + Diphosphate + Formate + 2 5 Diamino 6 hydroxy 4 5 phosphoribosylamino pyrimidine in the cytosol. GTP 7 8 8 9 dihydrolase diphosphate forming (EC 3.5.4.25), encoded by Glutamicibacter_sp._S15_bc15__testmultiplegenomes.RAST.CDS.2845.
- H2O + H+ + 2 5 Diamino 6 hydroxy 4 5 phosphoribosylamino pyrimidine => Ammonium + 5-Amino-6-(5'-phosphoribosylamino)uracil in the cytosol. 2 5 Diamino 6 hydroxy 4 5 phosphoribosylamino pyrimidine 2 aminohydrolase (EC 3.5.4.26), encoded by Glutamicibacter_sp._S15_bc15__testmultiplegenomes.RAST.CDS.2848 or Glutamicibacter_sp._S15_bc15__testmultiplegenomes.RAST.CDS.2847.
- NADP+ + 5-Amino-6-(5'-phosphoribitylamino)uracil <=> H+ + NADPH + 5-Amino-6-(5'-phosphoribosylamino)uracil in the cytosol. 5 amino 6 5 phosphoribitylaminouracil NADP plus 1 oxidoreductase (EC 1.1.1.193), encoded by Glutamicibacter_sp._S15_bc15__testmultiplegenomes.RAST.CDS.2848 or Glutamicibacter_sp._S15_bc15__testmultiplegenomes.RAST.CDS.2847.
- H+ + NADH + 2 5 Diamino 6 hydroxy 4 5 phosphoribosylamino pyrimidine <=> NAD+ + 2,5-diamino-6-ribitylamino-4(3H)-pyrimidinone 5'-phosphate in the cytosol. 2 5 diamino 6 5 phospho D ribitylaminopyrimidin 43H one NAD plus 1 oxidoreductase (EC 1.1.1.302), encoded by Glutamicibacter_sp._S15_bc15__testmultiplegenomes.RAST.CDS.2999.
- H2O + H+ + 2,5-diamino-6-ribitylamino-4(3H)-pyrimidinone 5'-phosphate => Ammonium + 5-Amino-6-(5'-phosphoribitylamino)uracil in the cytosol. 2 5 diamino 6 ribitylamino 43H pyrimidinone 5 phosphate deaminase (EC 3.5.4.-), encoded by Glutamicibacter_sp._S15_bc15__testmultiplegenomes.RAST.CDS.2848 or Glutamicibacter_sp._S15_bc15__testmultiplegenomes.RAST.CDS.2847.
- D-Ribulose 5-phosphate => H+ + Formate + 3,4-dihydroxy-2-butanone 4-phosphate in the cytosol. D ribulose 5 phosphate formate lyase L 3 4 dihydroxybutan 2 one 4 phosphate forming (EC 4.1.99.12), encoded by Glutamicibacter_sp._S15_bc15__testmultiplegenomes.RAST.CDS.2845.
- 4-(1-D-Ribitylamino)-5-aminouracil + 3,4-dihydroxy-2-butanone 4-phosphate => 2 H2O + H+ + Phosphate + 6,7-Dimethyl-8-(1-D-ribityl)lumazine in the cytosol. 5 amino 6 D ribitylaminouracil butanedionetransferase (EC 2.5.1.78), encoded by Glutamicibacter_sp._S15_bc15__testmultiplegenomes.RAST.CDS.2844.
- H+ + 2 6,7-Dimethyl-8-(1-D-ribityl)lumazine => Riboflavin + 4-(1-D-Ribitylamino)-5-aminouracil in the cytosol. 6 7 Dimethyl 8 1 D ribityllumazine 6 7 dimethyl 8 1 D ribityllumazine 2 3 butanediyltransferase (EC 2.5.1.9), encoded by Glutamicibacter_sp._S15_bc15__testmultiplegenomes.RAST.CDS.2846.
- ATP + Riboflavin <=> H+ + ADP + FMN in the cytosol. ATP riboflavin 5 phosphotransferase (EC 2.7.1.26), encoded by Glutamicibacter_sp._S15_bc15__testmultiplegenomes.RAST.CDS.1655 or Glutamicibacter_sp._S15_bc15__testmultiplegenomes.RAST.CDS.78.
- ATP + FMN => Diphosphate + FAD in the cytosol. ATP FMN adenylyltransferase (EC 2.7.7.2), encoded by Glutamicibacter_sp._S15_bc15__testmultiplegenomes.RAST.CDS.78 or Glutamicibacter_sp._S15_bc15__testmultiplegenomes.RAST.CDS.1655.

Genes: Glutamicibacter_sp._S15_bc15__testmultiplegenomes.RAST.CDS.2846, Glutamicibacter_sp._S15_bc15__testmultiplegenomes.RAST.CDS.78, Glutamicibacter_sp._S15_bc15__testmultiplegenomes.RAST.CDS.1655, Glutamicibacter_sp._S15_bc15__testmultiplegenomes.RAST.CDS.2845, Glutamicibacter_sp._S15_bc15__testmultiplegenomes.RAST.CDS.2848, Glutamicibacter_sp._S15_bc15__testmultiplegenomes.RAST.CDS.2847, Glutamicibacter_sp._S15_bc15__testmultiplegenomes.RAST.CDS.2844, Glutamicibacter_sp._S15_bc15__testmultiplegenomes.RAST.CDS.2999